Thiamine metabolism in Pseudomonas putida (strain W619)
Subsystem of Path2Models BMID000000142034, a genome-scale metabolic model of Pseudomonas putida (strain W619). It holds 13 reactions and 15 genes.
The model assigns no subsystems; reactions are grouped by the KEGG pathway of their KEGG reaction, so a group may be only a fragment of its pathway. Arrows are two-way because the pipeline did not curate directions.

reaction | equation | compartment | EC | gene rule | PMID
Thiamin hydrolase | H2O + Thiamine <-> H(+) + 4-amino-5-hydroxymethyl-2-methylpyrimidine + 5-(2-hydroxyethyl)-4-methylthiazole | intracellular | 3.5.99.2 | PputW619_2677 or PputW619_2678 | -
R03472 | 4-amino-5-hydroxymethyl-2-methylpyrimidine <-> 5-amino-1-(5-phosphonato-D-ribosyl)imidazol-3-ium | intracellular | - | PputW619_4714 | -
ATP:4-amino-5-hydroxymethyl-2-methylpyrimidine 5-phosphotransferase | H(+) + ADP + 4-amino-2-methyl-5-phosphonatomethylpyrimidine(2-) <-> ATP + 4-amino-5-hydroxymethyl-2-methylpyrimidine | intracellular | 2.7.1.49 | PputW619_0638 or MetaCyc_GHHJ_640_MONOMER | -
ATP:4-methyl-5-(2-hydroxyethyl)-thiazole 2-phosphotransferase | H(+) + ADP + 4-methyl-5-(2-phosphonatooxyethyl)thiazole(2-) <-> ATP + 5-(2-hydroxyethyl)-4-methylthiazole | intracellular | 2.7.1.50 | MetaCyc_GHHJ_639_MONOMER | -
glycine oxidase | 2-iminoacetate <-> glycine | intracellular | 1.4.3.19 | PputW619_4550 | -
L-cysteine:[ThiI] sulfurtransferase | L-cysteine zwitterion + [Enzyme]-cysteine <-> L-alanine zwitterion + [Enzyme]-S-sulfanylcysteine | intracellular | 2.8.1.7 | PputW619_3065 or PputW619_4336 | -
R07461 | [Enzyme]-S-sulfanylcysteine + C15813 <-> C15814 | intracellular | - | PputW619_0419 | -
ATP:4-amino-2-methyl-5-phosphomethylpyrimidine phosphotransferase | 2-Methyl-4-amino-5-hydroxymethylpyrimidine diphosphate + ADP <-> ATP + 4-amino-2-methyl-5-phosphonatomethylpyrimidine(2-) | intracellular | 2.7.4.7 | PputW619_0638 or MetaCyc_GHHJ_640_MONOMER | -
2-methyl-4-amino-5-hydroxymethylpyrimidine-diphosphate:4-methyl-5-(2-phosphoethyl)-thiazole 2-methyl-4-aminopyridine-5-methenyltransferase | H(+) + 2-Methyl-4-amino-5-hydroxymethylpyrimidine diphosphate + 4-methyl-5-(2-phosphonatooxyethyl)thiazole(2-) <-> diphosphate(3-) + thiamine(1+) monophosphate(2-) | intracellular | 2.5.1.3 | PputW619_0637 or MetaCyc_GHHJ_639_MONOMER | -
ATP:thiamin-phosphate phosphotransferase | ATP + thiamine(1+) monophosphate(2-) <-> ADP + Thiamine diphosphate | intracellular | 2.7.4.16 | PputW619_0572 or MetaCyc_GHHJ_574_MONOMER | -
Thiamin diphosphate phosphohydrolase | H2O + Thiamine diphosphate <-> H(+) + thiamine(1+) monophosphate(2-) + phosphate | intracellular | 3.6.1.15 | PputW619_0572 | -
1-Deoxy-D-xylulose-5-phosphate pyruvate-lyase (carboxylating) | H(+) + pyruvate + D-glyceraldehyde 3-phosphate <-> CO(2) + 1-deoxy-D-xylulose 5-phosphate(2-) | intracellular | 2.2.1.7 | PputW619_0579 or MetaCyc_GHHJ_581_MONOMER | -
2-(2-carboxy-4-methylthiazol-5-yl)ethyl phosphate isomerase | 2-(2-carboxy-4-methylthiazol-5-yl)ethyl phosphate <-> (R,Z)- 2-(2-carboxy-4-methylthiazol-5(2H)-ylidene)ethyl phosphate | intracellular | 5.3.99.10 | - | -